A KEGG organism pathway
Organism: Staphylococcus aureus subsp. aureus TW20 (MRSA) (Prokaryotes > Bacteria > Bacilli > Staphylococcus)
Genes are placed on KEGG's reference pathway by orthology. The organism may not use every step.

Genes:
SATW20_18880: putative exonuclease [K02342; EC 2.7.7.7]
dnaE (SATW20_16940): DNA polymerase III alpha subunit [K02337; EC 2.7.7.7]
polC (SATW20_12580): DNA polymerase III PolC-type [K03763; EC 2.7.7.7]
dnaX (SATW20_05460): DNA polymerase III, tau subunit [K02343; EC 2.7.7.7]
holB (SATW20_05520): putative DNA polymerase III, delta' subunit [K02341; EC 2.7.7.7]
SATW20_15820: conserved hypothetical protein [K02340; EC 2.7.7.7]
dnaN (SATW20_00020): DNA polymerase III, beta chain [K02338; EC 2.7.7.7]
dnaC (SATW20_00160): DnaB-like helicase [K02314; EC 5.6.2.3]
dnaG (SATW20_15580): DNA primase [K02316; EC 2.7.7.101]
SATW20_03420: single stranded DNA-binding protein [K03111]
ssb (SATW20_04340): putative single-strand DNA-binding protein [K03111]
SATW20_19790: putative single-strand DNA-binding protein [K03111]
SATW20_22350: putative single strand DNA-binding protein [K03111]
SATW20_14340: conserved hypothetical protein [K03469; EC 3.1.26.4]
rnhB (SATW20_12380): putative ribonuclease HII [K03470; EC 3.1.26.4]
rnhC (SATW20_11340): ribonuclease HIII [K03471; EC 3.1.26.4]
polA (SATW20_16800): DNA polymerase I [K02335; EC 2.7.7.7]
lig (SATW20_18990): DNA ligase [K01972; EC 6.5.1.2]

The pathway described above: DNA replication - Staphylococcus aureus subsp. aureus TW20 (MRSA)
KEGG pathway suw03030
Class: Genetic Information Processing > Replication and repair
